One subsystem of Escherichia coli str. K-12 substr. MG1655 (HanhanXioyoge/ECOMAP), a genome-scale metabolic model of Escherichia coli str. K-12 substr. MG1655: 37 reactions and 20 genes.

reaction | equation | compartment | EC | gene rule | PMID
Coprogen transport via ton system (extracellular) | Coprogen [extracellular space] + H+ [periplasm] + 0.000385109 prot_pool pseudometabolite for unmeasured proteins [autoPACMEN] => Coprogen [periplasm] + H+ [cytosol] | several | - | fhuE and exbB and tonB and exbD | -
Fe-enterobactin transport via ton system (extracellular) | Fe-enterobactin [extracellular space] + H+ [periplasm] + 0.000387367 prot_pool pseudometabolite for unmeasured proteins [autoPACMEN] => Fe-enterobactin [periplasm] + H+ [cytosol] | several | - | fepA and exbB and tonB and exbD | -
Maltotriose transport via diffusion (extracellular to periplasm) irreversible | Maltotriose [extracellular space] + 4.94879e-06 prot_pool pseudometabolite for unmeasured proteins [autoPACMEN] => Maltotriose [periplasm] | several | - | lamB | -
MaltotetraoseMaltotriose transport via diffusion (extracellular to periplasm) irreversible | Maltotetraose [extracellular space] + 4.94879e-06 prot_pool pseudometabolite for unmeasured proteins [autoPACMEN] => Maltotetraose [periplasm] | several | - | lamB | -
MaltopentaoseMaltotriose transport via diffusion (extracellular to periplasm) irreversible | Maltopentaose [extracellular space] + 4.94879e-06 prot_pool pseudometabolite for unmeasured proteins [autoPACMEN] => Maltopentaose [periplasm] | several | - | lamB | -
MaltoseMaltotriose transport via diffusion (extracellular to periplasm) irreversible | Maltose [extracellular space] + 4.94879e-06 prot_pool pseudometabolite for unmeasured proteins [autoPACMEN] => Maltose [periplasm] | several | - | lamB | -
Glucose transport via diffusion (extracellular to periplasm) | D-Glucose [extracellular space] + 0.000386647 prot_pool pseudometabolite for unmeasured proteins [autoPACMEN] => D-Glucose [periplasm] | several | - | lamB | -
Ferric-dicitrate transport via ton system (extracellular) | Fe(III)dicitrate [extracellular space] + H+ [periplasm] + 0.000395668 prot_pool pseudometabolite for unmeasured proteins [autoPACMEN] => Fe(III)dicitrate [periplasm] + H+ [cytosol] | several | - | exbB and tonB and exbD and fecA | -
Aerobactin secretion (to extracellular) | Aerobactin minus Fe3 [periplasm] + H+ [periplasm] => Aerobactin minus Fe3 [extracellular space] + H+ [cytosol] | several | - | - | -
Protoheme transport irreversible out via diffusion (periplasm to extracellular) | Protoheme [periplasm] => Protoheme [extracellular space] | several | - | - | -
Fatty acid (dodecanoate) transport via facilitated irreversible diffusion (extracellular to periplasm) | Dodecanoate (n-C12:0) [extracellular space] + 0.000125343 prot_pool pseudometabolite for unmeasured proteins [autoPACMEN] => Dodecanoate (n-C12:0) [periplasm] | several | - | fadL | -
Tetradecanoate transport via facilitated irreversible diffusion (extracellular to periplasm) | Tetradecanoate (n-C14:0) [extracellular space] + 0.000125343 prot_pool pseudometabolite for unmeasured proteins [autoPACMEN] => Tetradecanoate (n-C14:0) [periplasm] | several | - | fadL | -
Hexadecanoate transport via facilitated irreversible diffusion (extracellular to periplasm) | Hexadecanoate (n-C16:0) [extracellular space] + 0.000125343 prot_pool pseudometabolite for unmeasured proteins [autoPACMEN] => Hexadecanoate (n-C16:0) [periplasm] | several | - | fadL | -
Octadecanoate transport via facilitated irreversible diffusion (extracellular to periplasm) | Octadecanoate (n-C18:0) [extracellular space] + 0.000125343 prot_pool pseudometabolite for unmeasured proteins [autoPACMEN] => Octadecanoate (n-C18:0) [periplasm] | several | - | fadL | -
Octadecenoate (n-C18:1) transport via facilitated irreversible diffusion (extracellular to periplasm) | Octadecenoate (n-C18:1) [extracellular space] + 0.000125343 prot_pool pseudometabolite for unmeasured proteins [autoPACMEN] => Octadecenoate (n-C18:1) [periplasm] | several | - | fadL | -
Ferrichrome transport via ton system (extracellular) | Ferrichrome [extracellular space] + H+ [periplasm] + 0.000387561 prot_pool pseudometabolite for unmeasured proteins [autoPACMEN] => Ferrichrome [periplasm] + H+ [cytosol] | several | - | exbB and tonB and exbD and fhuA | -
Aerobactin transport via ton system (extracellular) | Aerobactin [extracellular space] + H+ [periplasm] => Aerobactin [periplasm] + H+ [cytosol] | several | - | - | -
Fe(III)hydroxamine transport via ton system (extracellular) | Fe(III)hydroxamate [extracellular space] + H+ [periplasm] + 0.000387561 prot_pool pseudometabolite for unmeasured proteins [autoPACMEN] => Fe(III)hydroxamate [periplasm] + H+ [cytosol] | several | - | exbB and tonB and exbD and fhuA | -
1,4-alpha-D-glucan transport via diffusion (extracellular to periplasm) irreversible | 1,4-alpha-D-glucan [extracellular space] + 0.000386647 prot_pool pseudometabolite for unmeasured proteins [autoPACMEN] => 1,4-alpha-D-glucan [periplasm] | several | 2.4.1.161 | lamB | -
Copper transport out via proton antiport | Cu+ [cytosol] + H+ [extracellular space] + 0.00199605 prot_pool pseudometabolite for unmeasured proteins [autoPACMEN] => Cu+ [extracellular space] + H+ [cytosol] | several | - | cusF and cusC and cusB and cusA | -
Tetradecenoate transport via facilitated irreversible diffusion (extracellular to periplasm) | Tetradecenoate (n-C14:1) [extracellular space] + 0.000125343 prot_pool pseudometabolite for unmeasured proteins [autoPACMEN] => Tetradecenoate (n-C14:1) [periplasm] | several | - | fadL | -
Hexadecenoate transport via facilitated irreversible diffusion (extracellular to periplasm) | Hexadecenoate (n-C16:1) [extracellular space] + 0.000125343 prot_pool pseudometabolite for unmeasured proteins [autoPACMEN] => Hexadecenoate (n-C16:1) [periplasm] | several | - | fadL | -
Maltohexaose transport via diffusion (extracellular to periplasm) irreversible | Maltohexaose [extracellular space] + 4.94879e-06 prot_pool pseudometabolite for unmeasured proteins [autoPACMEN] => Maltohexaose [periplasm] | several | - | lamB | -
Ferric 2,3-dihydroxybenzoylserine transport via ton system (extracellular) | Ferric 2,3-dihydroxybenzoylserine [extracellular space] + H+ [periplasm] + 0.000366164 prot_pool pseudometabolite for unmeasured proteins [autoPACMEN] => Ferric 2,3-dihydroxybenzoylserine [periplasm] + H+ [cytosol] | several | - | (exbB and tonB and exbD and fiu) or (exbB and tonB and exbD and cirA) | -
Ferroxamine transport via ton system (extracellular) | Generic ferrioxamine-Fe-III [extracellular space] + H+ [periplasm] + 0.000387561 prot_pool pseudometabolite for unmeasured proteins [autoPACMEN] => Generic ferrioxamine-Fe-III [periplasm] + H+ [cytosol] | several | - | fhuA and exbB and tonB and exbD | -
Myo-inositol phosphate transport via diffusion (extracellular to periplasm) | Myo-Inositol hexakisphosphate [extracellular space] => Myo-Inositol hexakisphosphate [periplasm] | several | - | - | -
Chloramphenicol transport via TolC system | Chloramphenicol [periplasm] + H+ [periplasm] + 0.00194579 prot_pool pseudometabolite for unmeasured proteins [autoPACMEN] => Chloramphenicol [extracellular space] + H+ [cytosol] | several | - | (tolC and acrA and acrD) or (tolC and acrA and acrB) | -
Fusidic acid transport via TolC system | Fusidic acid [periplasm] + H+ [periplasm] + 0.00194579 prot_pool pseudometabolite for unmeasured proteins [autoPACMEN] => Fusidic acid [extracellular space] + H+ [cytosol] | several | - | (tolC and acrA and acrB) or (tolC and acrA and acrD) | -
Minocycline transport via TolC system | H+ [periplasm] + Minocycline [periplasm] + 0.00194579 prot_pool pseudometabolite for unmeasured proteins [autoPACMEN] => H+ [cytosol] + Minocycline [extracellular space] | several | - | (tolC and acrA and acrD) or (tolC and acrA and acrB) | -
Doxorubicin transport via TolC system | Doxorubicin [periplasm] + H+ [periplasm] + 0.00194579 prot_pool pseudometabolite for unmeasured proteins [autoPACMEN] => Doxorubicin [extracellular space] + H+ [cytosol] | several | - | (tolC and acrA and acrB) or (tolC and acrA and acrD) | -
Novobiocin transport via TolC system | H+ [periplasm] + Novobiocin [periplasm] + 0.00194579 prot_pool pseudometabolite for unmeasured proteins [autoPACMEN] => H+ [cytosol] + Novobiocin [extracellular space] | several | - | (tolC and acrA and acrD) or (tolC and acrA and acrB) | -
Tetracycline transport via TolC system | H+ [periplasm] + Tetracycline [periplasm] + 0.00194579 prot_pool pseudometabolite for unmeasured proteins [autoPACMEN] => H+ [cytosol] + Tetracycline [extracellular space] | several | - | (tolC and acrA and acrD) or (tolC and acrA and acrB) | -
Rifampin transport via TolC system | H+ [periplasm] + Rifampin [periplasm] + 0.00194579 prot_pool pseudometabolite for unmeasured proteins [autoPACMEN] => H+ [cytosol] + Rifampin [extracellular space] | several | - | (tolC and acrA and acrB) or (tolC and acrA and acrD) | -
Methane Transport(extracellular via diffusion) | Methane [extracellular space] <=> Methane [periplasm] | several | - | - | -
Cob(1)alamin transport via ton system (extermal) | Cob(I)alamin [extracellular space] + H+ [periplasm] + 0.000351991 prot_pool pseudometabolite for unmeasured proteins [autoPACMEN] => Cob(I)alamin [periplasm] + H+ [cytosol] | several | - | exbB and tonB and exbD and btuB | -
Cobinamide transport via ton system (extermal) | Cobinamide [extracellular space] + H+ [periplasm] + 0.000351991 prot_pool pseudometabolite for unmeasured proteins [autoPACMEN] => Cobinamide [periplasm] + H+ [cytosol] | several | - | exbB and tonB and exbD and btuB | -
Adenosylcobalimin transport via ton system (extermal) | Adenosylcobalamin [extracellular space] + H+ [periplasm] + 0.000351991 prot_pool pseudometabolite for unmeasured proteins [autoPACMEN] => Adenosylcobalamin [periplasm] + H+ [cytosol] | several | - | exbB and tonB and exbD and btuB | -

Subsystem: Transport, Outer Membrane